Fatty acid biosynthesis in Escherichia coli DEC7B
Subsystem of AGORA2 Escherichia coli DEC7B, a genome-scale metabolic model of Escherichia coli DEC7B, version 2.01. It holds 3 reactions and 2 genes.

1. 3-Hydroxy-OPC4-CoA :NAD+ Oxidoreductase
   3-Hydroxy-OPC4-CoA + NAD+ <=> 3-Oxo-OPC4-CoA + H+ + NADH  (cytosol)
   Genes: ECDEC7B_RS11920 or ECDEC7B_RS04755

2. 3-Hydroxy-OPC6-CoA:NAD+ Oxidoreductase
   3-Hydroxy-OPC6-CoA + NAD+ <=> 3-Oxo-OPC6-CoA + H+ + NADH  (cytosol)
   Genes: ECDEC7B_RS11920 or ECDEC7B_RS04755

3. 3-Hydroxy-OPC8-CoA:NAD+ Oxidoreductase
   3-Hydroxy-OPC8-CoA + NAD+ <=> 3-Oxo-OPC8-CoA + H+ + NADH  (cytosol)
   Genes: ECDEC7B_RS04755 or ECDEC7B_RS11920

Genes: ECDEC7B_RS11920, ECDEC7B_RS04755